Cyanoamino acid metabolism in Cucumis sativus
Subsystem of Cucumis_sativus_SEED_model (dengxiao01/model_contorl), a genome-scale metabolic model of Cucumis sativus. It holds 3 reactions and 2 genes.
The model file names no subsystems; reactions are grouped by the subsystem or pathway that their identifiers have in BiGG, VMH, KEGG or MetaCyc, so a group may be only a fragment of its pathway.

1. L asparagine hydro lyase 3 cyanoalanine forming m0, EC 4.2.1.65
   L-Asparagine <=> H2O + L-3-Cyanoalanine  (mitochondria_0)
   Genes: Cucsa.319690.1

2. 3-Cyano-L-alanine aminohydrolase, EC 3.5.5.4
   2 H2O + L-3-Cyanoalanine => NH3 + L-Aspartate  (mitochondria_0)
   Genes: Cucsa.319690.1

3. L-cysteine hydrogen-sulfide-lyase (adding HCN), EC 4.4.1.9
   L-Cysteine + HCN <=> H+ + H2S + L-3-Cyanoalanine  (mitochondria_0)
   Genes: Cucsa.135620.1

Genes: Cucsa.319690.1, Cucsa.135620.1